One subsystem of Model Exported from COBRA Toolbox (hongzhonglu/yeast_GEM_multi_omics_analysis), a genome-scale metabolic model of Saccharomyces cerevisiae S288C: 7 reactions and 11 genes.

reaction | equation | compartment | EC | gene rule | PMID
aldehyde dehydrogenase (2-phenylethanol, NAD) | H+ + NADH + phenylacetaldehyde → 2-phenylethanol + NAD | cytoplasm | - | ADH4 [YGL256W] or ADH3 [YMR083W] | -
phenylpyruvate decarboxylase | H+ + keto-phenylpyruvate → carbon dioxide + phenylacetaldehyde | cytoplasm | - | ARO10 [YDR380W] | -
aldehyde dehydrogenase (2-phenylethanol, NAD) | H+ + NADH + phenylacetaldehyde → 2-phenylethanol + NAD | cytoplasm | - | ADH5 [YBR145W] or SFA1 [YDL168W] or ADH1 [YOL086C] | -
aldehyde dehydrogenase (2-phenylethanol, NADP) | H+ + NADPH + phenylacetaldehyde → 2-phenylethanol + NADP(+) | cytoplasm | - | ADH7 [YCR105W] or ADH6 [YMR318C] | -
aldehyde dehydrogenase (phenylacetaldehyde, NAD) | H2O + NAD + phenylacetaldehyde → 2 H+ + NADH + phenylacetic acid | cytoplasm | - | ALD3 [YMR169C] or ALD2 [YMR170C] | -
2-phenylacetamide amidohydrolase | H2O + 2-Phenylacetamide ⇌ ammonium + phenylacetic acid | cytoplasm | - | AMD2 [YDR242W] | -
R06790 | H+ + phenylacetic acid → 4-hydroxyphenyl acetate | cytoplasm | - | - | -

Subsystem: Phenylalanine metabolism